One subsystem of Gut microbiome atlas model msp_0134, a genome-scale metabolic model of Megamonas funiformis == rupellensis (metagenomic species pangenome msp_0134): 8 reactions.
The model file names no subsystems; reactions are grouped by the subsystem or pathway that their identifiers have in BiGG, VMH, KEGG or MetaCyc, so a group may be only a fragment of its pathway.

reaction | equation | compartment | EC | gene rule | PMID
Formamide amidohydrolase | H2O + Formamide -> NH3 + Formate | cytosol | 3.5.1.49 | - | -
Formamide hydro-lyase | Formamide <-> H2O + HCN | cytosol | 4.2.1.66 | - | -
rxn01206 | NH3 + HCN + 4-Oxobutanoate <-> H2O + H+ + 4-Amino-4-cyanobutanoic acid | cytosol | - | - | -
gamma-Amino-gamma-cyanobutanoate aminohydrolase | NH3 + L-Glutamate -> 2 H2O + H+ + 4-Amino-4-cyanobutanoic acid | cytosol | 3.5.5.1 | - | -
amygdalin beta-glucosidase | H2O + (R)-Amygdalin -> D-Glucose + (R)-Prunasin | cytosol | 3.2.1.117 | - | -
(R)-Prunasin beta-D-glucohydrolase | H2O + (R)-Prunasin -> D-Glucose + Mandelonitrile | cytosol | 3.2.1.118 | - | -
alpha-Aminopropiononitrile aminohydrolase | NH3 + Alanine -> 2 H2O + H+ + alpha-Aminopropiononitrile | cytosol | 3.5.5.1 | - | -
nitrilase | NH3 + L-Alanine -> 2 H2O + H+ + alpha-Aminopropiononitrile | cytosol | 3.5.5.1 | - | -

Subsystem: Cyanoamino acid metabolism